Glycolysis / Gluconeogenesis in Clostridium sp. CAG:221 (metagenomic species pangenome msp_0697)
Subsystem of Gut microbiome atlas model msp_0697, a genome-scale metabolic model of Clostridium sp. CAG:221 (metagenomic species pangenome msp_0697). It holds 24 reactions.
The model file names no subsystems; reactions are grouped by the subsystem or pathway that their identifiers have in BiGG, VMH, KEGG or MetaCyc, so a group may be only a fragment of its pathway.

1. ATP:oxaloacetate carboxy-lyase (transphosphorylating), EC 4.1.1.49
   ATP + Oxaloacetate + H+ -> ADP + CO2 + Phosphoenolpyruvate  (cytosol)

2. ATP:pyruvate O2-phosphotransferase, EC 2.7.1.40
   ADP + Phosphoenolpyruvate -> ATP + Pyruvate  (cytosol)

3. pyruvate:thiamin diphosphate acetaldehydetransferase, EC 1.2.4.1, 2.2.1.6, 4.1.1.1
   Pyruvate + TPP + H+ -> CO2 + 2-Hydroxyethyl-ThPP  (cytosol)

4. (S)-Lactate:NAD+ oxidoreductase, EC 1.1.1.27
   NADH + Pyruvate + H+ -> NAD + L-Lactate  (cytosol)

5. pyruvate:ferredoxin 2-oxidoreductase (CoA-acetylating), EC 1.2.7.1
   CoA + Pyruvate + 2 Oxidizedferredoxin -> CO2 + Acetyl-CoA + 2 H+ + 2 Reducedferredoxin  (cytosol)

6. acetyl-CoA:enzyme N6-(dihydrolipoyl)lysine S-acetyltransferase, EC 2.3.1.12
   Acetyl-CoA + Dihydrolipoamide <-> CoA + S-Acetyldihydrolipoamide  (cytosol)

7. 2-Phospho-D-glycerate hydro-lyase, EC 4.2.1.11
   2-Phospho-D-glycerate <-> H2O + Phosphoenolpyruvate  (cytosol)

8. Ethanol:NAD+ oxidoreductase, EC 1.1.1.1, 1.1.1.71
   NAD + Ethanol <-> NADH + H+ + Acetaldehyde  (cytosol)

9. Acetaldehyde:NAD+ oxidoreductase, EC 1.2.1.3, 1.2.1.5
   H2O + NAD + Acetaldehyde -> NADH + Acetate + 2 H+  (cytosol)

10. alpha-D-Glucose 1-phosphate 1,6-phosphomutase, EC 5.4.2.2, 5.4.2.5
   Glucose-1-phosphate <-> D-glucose-6-phosphate  (cytosol)

11. alpha-D-Glucose 6-phosphate ketol-isomerase, EC 5.1.3.15, 5.3.1.9
   D-glucose-6-phosphate <-> beta-D-Glucose 6-phosphate  (cytosol)

12. beta-D-Glucose 6-phosphate ketol-isomerase, EC 5.3.1.9
   beta-D-Glucose 6-phosphate <-> D-fructose-6-phosphate  (cytosol)

13. D-Glyceraldehyde-3-phosphate ketol-isomerase, EC 5.3.1.1
   Glyceraldehyde3-phosphate <-> Glycerone-phosphate  (cytosol)

14. D-Glyceraldehyde-3-phosphate:NAD+ oxidoreductase(phosphorylating), EC 1.2.1.12, 1.2.1.13, 1.2.1.59
   NAD + Phosphate + Glyceraldehyde3-phosphate <-> NADH + 1,3-Bisphospho-D-glycerate  (cytosol)

15. D-Glyceraldehyde-3-phosphate:NADP+ oxidoreductase(phosphorylating), EC 1.2.1.12, 1.2.1.13, 1.2.1.59
   NADP + Phosphate + Glyceraldehyde3-phosphate <-> NADPH + 1,3-Bisphospho-D-glycerate  (cytosol)

16. ATP:3-phospho-D-glycerate 1-phosphotransferase, EC 2.7.2.3
   ADP + 1,3-Bisphospho-D-glycerate -> ATP + H+ + 3-Phosphoglycerate  (cytosol)

17. 2-Phospho-D-glycerate 2,3-phosphomutase, EC 5.4.2.1, 5.4.2.4
   2-Phospho-D-glycerate <-> 3-Phosphoglycerate  (cytosol)

18. alpha-D-Glucose 1-epimerase, EC 5.1.3.3
   D-Glucose <-> beta-D-Glucose  (cytosol)

19. ATP:D-glucose 6-phosphotransferase, EC 2.7.1.1, 2.7.1.2
   ATP + beta-D-Glucose -> ADP + beta-D-Glucose 6-phosphate  (cytosol)

20. Protein-N(pai)-phosphohistidine:sugar N(pai)-phosphotransferase, EC 2.7.1.69
   D-Glucose + H+ + Protein N-pros-phosphohistidine -> D-glucose-6-phosphate + Protein histidine  (cytosol)

21. Protein-N(pai)-phosphohistidine:sugar N(pai)-phosphotransferase, EC 2.7.1.69
   H+ + Salicin + Protein N-pros-phosphohistidine -> Salicin-6P + Protein histidine  (cytosol)

22. Salicin 6-phosphate glucohydrolase, EC 3.2.1.86
   H2O + Salicin-6P -> beta-D-Glucose 6-phosphate + Saligenin  (cytosol)

23. Protein-N(pai)-phosphohistidine:sugar N(pai)-phosphotransferase, EC 2.7.1.69
   H+ + Ursin + Protein N-pros-phosphohistidine -> Arbutin-6P + Protein histidine  (cytosol)

24. Arbutin 6-phosphate glucohydrolase, EC 3.2.1.86
   H2O + Arbutin-6P -> Quinol + beta-D-Glucose 6-phosphate  (cytosol)